Smeli (Unsaif/metabolic_modelling_advancements): Threonine and Lysine Metabolism
Organism: Sinorhizobium meliloti 1021
14 reactions and 18 genes.
The model file names no subsystems; reactions are grouped by the subsystem or pathway that their identifiers have in BiGG, VMH, KEGG or MetaCyc, so a group may be only a fragment of its pathway.

reaction | equation | compartment | EC | gene rule | PMID
ASPK: Aspartate kinase | L-Aspartate + ATP ⇌ 4-Phospho-L-aspartate + ADP | cytosol | 2.7.2.4 | NP_386719.1 | -
ASAD: Aspartate-semialdehyde dehydrogenase | L-Aspartate 4-semialdehyde + NADP+ + Phosphate ⇌ 4-Phospho-L-aspartate + H+ + NADPH | cytosol | 1.2.1.11 | NP_387422.1 | -
ATHRDHr: L-allo-threonine dehydrogenase | L-Allo-threonine + NADP+ ⇌ L-2-Amino-3-oxobutanoate + H+ + NADPH | cytosol | 1.1.1.381 | NP_435419.1 | -
HSDy: Homoserine dehydrogenase (NADPH) | L-Homoserine + NADP+ ⇌ L-Aspartate 4-semialdehyde + H+ + NADPH | cytosol | 1.1.1.3 | NP_385828.1 | -
DHDPS: Dihydrodipicolinate synthase | L-Aspartate 4-semialdehyde + Pyruvate → 2,3-Dihydrodipicolinate + H+ + 2 H2O | cytosol | - | NP_385165.1 or NP_436680.1 or NP_436789.1 or NP_437878.1 | -
DHDPRy: Dihydrodipicolinate reductase (NADPH) | 2,3-Dihydrodipicolinate + H+ + NADPH → NADP+ + 2,3,4,5-Tetrahydrodipicolinate | cytosol | 1.3.1.26 | NP_384267.1 | -
THDPS: Tetrahydrodipicolinate succinylase | H2O + Succinyl-CoA + 2,3,4,5-Tetrahydrodipicolinate → CoA + N-Succinyl-2-L-amino-6-oxoheptanedioate | cytosol | 2.3.1.117 | NP_384539.3 | -
SDPTA: Succinyldiaminopimelate transaminase | 2-Oxoglutarate + N-Succinyl-LL-2,6-diaminoheptanedioate ⇌ L-Glutamate + N-Succinyl-2-L-amino-6-oxoheptanedioate | cytosol | 2.6.1.17 | NP_384623.1 or NP_386078.1 | -
HSK: Homoserine kinase | ATP + L-Homoserine → ADP + H+ + O-Phospho-L-homoserine | cytosol | 2.7.1.39 | NP_385019.1 | -
THRS: Threonine synthase | H2O + O-Phospho-L-homoserine → Phosphate + L-Threonine | cytosol | 4.2.3.1 | NP_385027.1 | -
SDPDS: Succinyl-diaminopimelate desuccinylase | H2O + N-Succinyl-LL-2,6-diaminoheptanedioate → LL-2,6-Diaminoheptanedioate + Succinate | cytosol | 3.5.1.18 | NP_384531.1 | -
DAPE: Diaminopimelate epimerase | LL-2,6-Diaminoheptanedioate ⇌ Meso-2,6-Diaminoheptanedioate | cytosol | 5.1.1.7 | NP_387345.1 | -
DAPDC: Diaminopimelate decarboxylase | Meso-2,6-Diaminoheptanedioate + H+ → CO2 + L-Lysine | cytosol | 4.1.1.20 | NP_386755.1 | -
LYSDC: Lysine decarboxylase | H+ + L-Lysine → 1,5-Diaminopentane + CO2 | cytosol | 4.1.1.18 | NP_435607.4 | -